Path2Models BMID000000140383: Butirosin and neomycin biosynthesis
Organism: Pseudomonas syringae pv. tomato (strain DC3000)
3 reactions and 2 genes.
The model assigns no subsystems; reactions are grouped by the KEGG pathway of their KEGG reaction, so a group may be only a fragment of its pathway. Arrows are two-way because the pipeline did not curate directions.

1. ATP:D-glucose 6-phosphotransferase (MNXR2720_i), EC 2.7.1.1, 2.7.1.2
   H(+) + beta-D-glucose 6-phosphate(2-) + ADP ⇌ ATP + D-glucopyranose  (intracellular)
   Genes: PSPTO_RS06805 [PSPTO_1289]

2. FMNH2:NADP+ oxidoreductase (MNXR55424_i), EC 1.5.1.-, 1.5.1.29, 1.5.1.38, 1.5.1.39
   2 H(+) + flavin mononucleotide + NADPH ⇌ FMNH2 + NADP(+)  (intracellular)
   Genes: ssuE [PSPTO_3451]

3. FMNH2:NAD+ oxidoreductase (MNXR55427_i), EC 1.5.1.-, 1.5.1.29, 1.5.1.39, 1.5.1.41, 1.5.1.42
   2 H(+) + NADH(2-) + flavin mononucleotide ⇌ FMNH2 + NAD(+)  (intracellular)
   Genes: ssuE [PSPTO_3451]